Organism: Mus musculus
Category: Metabolic

Steps:
1. NADH + Dihydroxyacetone phosphate + Hydrogen Ion => NAD + Glycerol 3-phosphate; catalyst: Glycerol-3-phosphate dehydrogenase [NAD(+)], cytoplasmic (Gpd1)
2. Palmitoleyl-CoA + Glycerol 3-phosphate => Coenzyme A + LPA(16:1(9Z)/0:0); catalyst: Glycerol-3-phosphate acyltransferase 1, mitochondrial (Gpam)
3. Transport: LPA(16:1(9Z)/0:0) [Mitochondrial Outer Membrane] => LPA(16:1(9Z)/0:0) [Endoplasmic Reticulum Membrane]
4. LPA(16:1(9Z)/0:0) + Oleoyl-CoA => Coenzyme A + PA(16:1(9Z)/18:1(9Z)); catalyst: 1-acyl-sn-glycerol-3-phosphate acyltransferase beta (Agpat2)
5. PA(16:1(9Z)/18:1(9Z)) + Water => DG(16:1(9Z)/18:1(9Z)/0:0) + Phosphate; catalyst: Phosphatidate phosphatase LPIN1 (Lpin1)
6. Arachidonyl-CoA + DG(16:1(9Z)/18:1(9Z)/0:0) => Coenzyme A + TG(16:1(9Z)/18:1(9Z)/20:4(5Z,8Z,11Z,14Z))[iso6]; catalyst: Diacylglycerol O-acyltransferase 1 (Dgat1)

Linked pathways:
Glycolysis via Dihydroxyacetone phosphate

Proteins:
Diacylglycerol O-acyltransferase 1 (Dgat1, Q9Z2A7); Glycerol-3-phosphate acyltransferase 1, mitochondrial (Gpam, Q61586); Phosphatidate phosphatase LPIN1 (Lpin1, Q91ZP3); 1-acyl-sn-glycerol-3-phosphate acyltransferase beta (Agpat2, Q8K3K7); Glycerol-3-phosphate dehydrogenase [NAD(+)], cytoplasmic (Gpd1, P13707)

Metabolites:
Arachidonyl-CoA; Coenzyme A; DG(16:1(9Z)/18:1(9Z)/0:0); Dihydroxyacetone phosphate; Glycerol 3-phosphate; Hydrogen Ion; LPA(16:1(9Z)/0:0); NAD; NADH; Oleoyl-CoA; PA(16:1(9Z)/18:1(9Z)); Palmitoleyl-CoA; Phosphate; TG(16:1(9Z)/18:1(9Z)/20:4(5Z,8Z,11Z,14Z))[iso6]; Water

Summary:
A triglyceride (TG, triacylglycerol, TAG, or triacylglyceride) is an ester derived from glycerol and three fatty acids. Triglycerides are the main constituents of body fat in humans and other animals, as well as vegetable fat. They are also present in the blood to enable the bidirectional transference of adipose fat and blood glucose from the liver, and are a major component of human skin oils (Wikipedia). De novo biosynthesis of triglycerides is also known as the phosphatidic acid pathway, and it is mainly associated with the liver and adipose tissue. All membrane-localized enzymes are coloured dark green in the image. First, dihydroxyacetone phosphate (or glycerone phosphate) from glycolysis is used by the cytosolic enzyme glycerol-3-phosphate dehydrogenase [NAD(+)] to synthesize sn-glycerol 3-phosphate. Second, the mitochondrial outer membrane enzyme glycerol-3-phosphate acyltransferase esterifies an acyl-group to the sn-1 position of sn-glycerol 3-phosphate to form 1-acyl-sn-glycerol 3-phosphate (lysophosphatidic acid or LPA). The next three steps are localized to the endoplasmic reticulum membrane. The enzyme 1-acyl-sn-glycerol-3-phosphate acyltransferase converts LPA into phosphatidic acid (1,2-diacyl-sn-glycerol 3-phosphate) by esterifying an acyl-group to the sn-2 position of the glycerol backbone. Next, magnesium-dependent phosphatidate phosphatase catalyzes the conversion of phosphatidic acid into diacylglycerol. Last, the enzyme diacylglycerol O-acyltransferase synthesizes triacylglycerol from diacylglycerol and a fatty acyl-CoA.

Pathway: De Novo Triacylglycerol Biosynthesis TG(16:1(9Z)/18:1(9Z)/20:4(5Z,8Z,11Z,14Z)) (SMP0065554, PW066564)